Nucleotides in an organism or community that the file does not name
Subsystem of IFFL_catalytic_stage2 (tkn-tub/bioelectrodynamics), a genome-scale metabolic model of an organism or community that the file does not name. It holds 31 reactions.
The model file names no subsystems; reactions are grouped by the subsystem or pathway that their identifiers have in BiGG, VMH, KEGG or MetaCyc, so a group may be only a fragment of its pathway.

1. Adenylate Kinase (D Form) (ADKd), EC 2.7.4.3
   Deoxyadenosine Monophosphate + Deoxyadenosine Triphosphate ⇌ 2 Deoxyadenosine Diphosphate  (cytosol)

2. Cytidylate Kinase (dCMP, dATP) (CYTK13), EC 2.7.4.14
   Deoxyadenosine Triphosphate + Deoxycytidylic Acid ⇌ Deoxyadenosine Diphosphate + Deoxycytidine-5'-Diphosphate  (cytosol)

3. Cytidylate Kinase (CMP, dATP) (CYTK8), EC 2.7.4.14
   Cytidine 5'-Monophosphate + Deoxyadenosine Triphosphate ⇌ Cytidine-5'-DIphosphate + Deoxyadenosine Diphosphate  (cytosol)

4. Cytidylate Kinase (CMP, dGTP) (CYTK10), EC 2.7.4.14
   Cytidine 5'-Monophosphate + Deoxyguanosine-5'-Triphosphate ⇌ Cytidine-5'-DIphosphate + Deoxyguanosine-5'-Diphosphate  (cytosol)

5. Cytidylate Kinase (CMP) (GTP) (CYTK3)
   Cytidine 5'-Monophosphate + Guanosine-5'-Triphosphate ⇌ Cytidine-5'-DIphosphate + Guanosine-5'-Diphosphate  (cytosol)

6. Cytidylate Kinase (dCMP, CTP), Nuclear (CYTK3n), EC 2.7.4.14
   Cytidine-5'-Triphosphate + Deoxycytidylic Acid ⇌ Cytidine-5'-DIphosphate + Deoxycytidine-5'-Diphosphate  (cytosol)

7. Cytidylate Kinase (CMP, UTP) (CYTK7), EC 2.7.4.14
   Cytidine 5'-Monophosphate + Uridine-5'-TrIphosphate ⇌ Cytidine-5'-DIphosphate + Uridine Diphosphate  (cytosol)

8. Cytidylate Kinase (CMP, dCTP) (CYTK9), EC 2.7.4.14
   Cytidine 5'-Monophosphate + Deoxycytidine-5'-Triphosphate ⇌ Cytidine-5'-DIphosphate + Deoxycytidine-5'-Diphosphate  (cytosol)

9. UMP Kinase (CTP) (UMPK2), EC 2.7.4.14
   Cytidine-5'-Triphosphate + Uridine-5'-Monophosphate ⇌ Cytidine-5'-DIphosphate + Uridine Diphosphate  (cytosol)

10. Cytidylate Kinase (dCMP, UTP) (CYTK14), EC 2.7.4.14
   Deoxycytidylic Acid + Uridine-5'-TrIphosphate ⇌ Deoxycytidine-5'-Diphosphate + Uridine Diphosphate  (cytosol)

11. Cytidylate Kinase (dCMP, dGTP) (CYTK11), EC 2.7.4.14
   Deoxycytidylic Acid + Deoxyguanosine-5'-Triphosphate ⇌ Deoxycytidine-5'-Diphosphate + Deoxyguanosine-5'-Diphosphate  (cytosol)

12. Cytidylate Kinase (dCMP, dCTP) (CYTK12), EC 2.7.4.14
   Deoxycytidylic Acid + Deoxycytidine-5'-Triphosphate ⇌ 2 Deoxycytidine-5'-Diphosphate  (cytosol)

13. Cytidylate Kinase (dCMP) (GTP) (CYTK4)
   Deoxycytidylic Acid + Guanosine-5'-Triphosphate ⇌ Deoxycytidine-5'-Diphosphate + Guanosine-5'-Diphosphate  (cytosol)

14. UMP Kinase (dCTP) (UMPK6), EC 2.7.4.14
   Deoxycytidine-5'-Triphosphate + Uridine-5'-Monophosphate ⇌ Deoxycytidine-5'-Diphosphate + Uridine Diphosphate  (cytosol)

15. Deoxycytidine Kinase, Nuclear (UTP) (DCK2n), EC 2.7.1.74
   Deoxycytidine + Uridine-5'-TrIphosphate ⇌ Deoxycytidylic Acid + Proton + Uridine Diphosphate  (cytosol)

16. Deoxycytidine Kinase, Nuclear (ATP) (DCK1n), EC 2.7.1.74
   Adenosine Triphosphate + Deoxycytidine ⇌ Adenosine Diphosphate + Deoxycytidylic Acid + Proton  (cytosol)

17. Nucleoside-Diphosphatase (UDP), Endoplasmic Reticulum (NDP7er), EC 3.6.1.6
   Water + Uridine Diphosphate → Proton + Orthophosphate + Uridine-5'-Monophosphate  (cytosol)

18. 5'-Nucleotidase (UMP), Extracellular (NTD2e), EC 3.1.3.5
   Water + Uridine-5'-Monophosphate → Orthophosphate + Uridine  (cytosol)

19. UMP Kinase (UTP) (UMPK3), EC 2.7.4.14
   Uridine-5'-Monophosphate + Uridine-5'-TrIphosphate ⇌ 2 Uridine Diphosphate  (cytosol)

20. UMP Kinase (GTP) (UMPK4), EC 2.7.4.14
   Guanosine-5'-Triphosphate + Uridine-5'-Monophosphate ⇌ Guanosine-5'-Diphosphate + Uridine Diphosphate  (cytosol)

21. UMP Kinase (dATP) (UMPK5), EC 2.7.4.14
   Deoxyadenosine Triphosphate + Uridine-5'-Monophosphate ⇌ Deoxyadenosine Diphosphate + Uridine Diphosphate  (cytosol)

22. Deoxyguanylate Kinase (dGMP:dATP), Mitochondrial (DGK2m), EC 2.7.4.8
   Deoxyadenosine Triphosphate + Dgmp ⇌ Deoxyadenosine Diphosphate + Deoxyguanosine-5'-Diphosphate  (cytosol)

23. UMP Kinase (dGTP) (UMPK7), EC 2.7.4.14
   Deoxyguanosine-5'-Triphosphate + Uridine-5'-Monophosphate ⇌ Deoxyguanosine-5'-Diphosphate + Uridine Diphosphate  (cytosol)

24. ADPmannose Diphosphatase (ADPMAN), EC 3.6.1.21
   Adenosine-5'-Diphosphate-D-Mannose + Water → Adenosine Monophosphate + 2 Proton + D-Mannose 1-Phosphate  (cytosol)

25. Adenosine Monophosphate Deaminase (AMPDA), EC 3.5.4.6
   Adenosine Monophosphate + Water + Proton → Inosine-5'-Monophosphate + Ammonium  (cytosol)

26. 3', 5'-Bisphosphate Nucleotidase (Paps) (BPNT2), EC 3.1.3.7
   Water + 3'-Phosphoadenylyl Sulfate → 5-Adenylyl Sulfate + Orthophosphate  (cytosol)

27. Deoxyguanosine Kinase (DGNSKm), EC 2.7.1.113
   Adenosine Triphosphate + Deoxyguanosine → Adenosine Diphosphate + Dgmp + Proton  (cytosol)

28. Nucleoside-Diphosphate Kinase (ATP:DIDP) (NDPK10), EC 2.7.4.6
   Adenosine Triphosphate + Deoxyinosine-5'-Diphosphate ⇌ Adenosine Diphosphate + Deoxyinosine-5'-Triphosphate  (cytosol)

29. Sulfate Adenylyltransferase (SADT), EC 2.7.7.4
   Adenosine Triphosphate + Proton + Sulfate → 5-Adenylyl Sulfate + Diphosphate  (cytosol)

30. Nucleoside-Diphosphatase (dUDP) (NDP8), EC 3.6.1.6
   Deoxyuridine-5'-Diphosphate + Water → Deoxyuridine-5'-Monophosphate + Proton + Orthophosphate  (cytosol)

31. Uridylate Kinase (dUMP), Mitochondrial (URIDK2m), EC 2.7.4.14
   Adenosine Triphosphate + Deoxyuridine-5'-Monophosphate ⇌ Adenosine Diphosphate + Deoxyuridine-5'-Diphosphate  (cytosol)